Toluene degradation - Hydrogenobaculum sp. HO
KEGG pathway hho00623
Organism: Hydrogenobaculum sp. HO (Prokaryotes > Bacteria > Aquificota > Hydrogenobaculum)
The steps and any description are KEGG's general ones. This genome's genes are matched to them by orthology.
Class: Metabolism > Xenobiotics biodegradation and metabolism

## Reactions
- 3-Chloro-2-methyldienelactone => 3-Chloro-2-methylmaleylacetate. 3-Chloro-2-methyldienelactone + H2O <=> 3-Chloro-2-methylmaleylacetate (R09220, EC 3.1.1.45). Catalysed by carboxymethylenebutenolidase: HydHO_1198.
- 2-Chloro-5-methyl-cis-dienelactone => 2-Chloro-5-methylmaleylacetate. 2-Chloro-5-methyl-cis-dienelactone + H2O <=> 2-Chloro-5-methylmaleylacetate (R09222, EC 3.1.1.45). Catalysed by carboxymethylenebutenolidase: HydHO_1198.
